NAD metabolism in Tropheryma whipplei str Twist
Subsystem of AGORA2 Tropheryma whipplei str Twist, a genome-scale metabolic model of Tropheryma whipplei str Twist, version 2.01. It holds 11 reactions and 7 genes.

- ATP + Nicotinamide adenine dinucleotide => ADP + proton + Nicotinamide adenine dinucleotide phosphate in the cytosol. NAD Kinase (EC 2.7.1.23), encoded by g.338.peg.249.
- dTTP + Nicotinamide adenine dinucleotide => dTDP + proton + Nicotinamide adenine dinucleotide phosphate in the cytosol. NAD kinase (dTTP) (EC 2.7.1.23), encoded by g.338.peg.249.
- ATP + proton + NMN => Nicotinamide adenine dinucleotide + Diphosphate in the cytosol. nicotinamide-nucleotide adenylyltransferase (EC 2.7.7.1, 2.7.7.18), encoded by g.338.peg.173.
- ADP + proton + NMN => ATP + N-Ribosylnicotinamide in the cytosol. NMN phosphatase (EC 3.1.3.2), encoded by g.338.peg.603.
- hydrogenphosphate + N-Ribosylnicotinamide <=> proton + Nicotinamide + alpha-D-Ribose 1-phosphate in the cytosol. Purine-Nucleoside Phosphorylase (EC 2.4.2.-, 2.4.2.1), encoded by g.338.peg.297.
- Water + Nicotinamide => Nicotinate + Ammonium in the cytosol. nicotinamidase (EC 3.5.1.19), encoded by g.338.peg.388.
- proton + Nicotinate + 5-Phospho-alpha-D-ribose 1-diphosphate => Nicotinate D-ribonucleotide + Diphosphate in the cytosol. NAPRTase (EC 2.4.2.11), no gene assigned.
- ATP + proton + Nicotinate D-ribonucleotide => Deamino-NAD+ + Diphosphate in the cytosol. Nicotinate-Nucleotide Adenylyltransferase (EC 2.7.7.1, 2.7.7.18), encoded by 203267.6.611.peg.
- ATP + Deamino-NAD+ + Ammonium => AMP + proton + Nicotinamide adenine dinucleotide + Diphosphate in the cytosol. NAD synthase (nh3) (EC 6.3.1.5, 6.3.5.1), encoded by 203267.6.542.peg.
- 5,6-Dimethylbenzimidazole + Nicotinate D-ribonucleotide => N1-(5-Phospho-alpha-D-ribosyl)-5,6-dimethylbenzimidazole + proton + Nicotinate in the cytosol. Nicotinate-nucleotide dimethylbenzimidazole phosphoribosyltransferase (EC 2.4.2.21), no gene assigned.
- proton + Nicotinate + alpha-D-Ribose 1-phosphate <=> Nicotinate D-ribonucleoside + hydrogenphosphate in the cytosol. nucleotide phosphatase (EC 2.4.2.1), encoded by g.338.peg.297.